One subsystem of KBase model GCF_000008525.1, a genome-scale metabolic model of Helicobacter pylori 26695: 15 reactions and 10 genes.
The model file names no subsystems; reactions are grouped by the subsystem or pathway that their identifiers have in BiGG, VMH, KEGG or MetaCyc, so a group may be only a fragment of its pathway.

- NADH + H+ + Dihydrobiopterin ⇌ NAD + Tetrahydrobiopterin in the cytosol. 5,6,7,8-tetrahydrobiopterin:NAD+ oxidoreductase (EC 1.5.1.34, 1.6.99.7), encoded by HP0642 and HP0954.
- NADPH + H+ + Dihydrobiopterin ⇌ NADP + Tetrahydrobiopterin in the cytosol. 5,6,7,8-tetrahydrobiopterin:NADP+ oxidoreductase (EC 1.5.1.34), encoded by HP0642 and HP0954.
- L-Glutamine + Chorismate ⇌ L-Glutamate + ADC in the cytosol. chorismate:L-glutamine aminotransferase (EC 2.6.1.85), encoded by HP1281 or HP1281 or HP0293.
- ATP + L-Glutamate + Dihydropteroate → ADP + Phosphate + H+ + Dihydrofolate in the cytosol. 7,8-dihydropteroate:L-glutamate ligase (ADP-forming) (EC 6.3.2.12, 6.3.2.17), encoded by HP1545.
- ATP + L-Glutamate + Tetrahydrofolate → ADP + Phosphate + H+ + THF-L-glutamate in the cytosol. Tetrahydrofolate:L-glutamate gamma-ligase (ADP-forming) (EC 6.3.2.17), encoded by HP1545.
- ADC → Pyruvate + H+ + ABEE in the cytosol. 4-amino-4-deoxychorismate pyruvate-lyase (EC 4.1.3.38), encoded by HP0293.
- ABEE + 2-Amino-4-hydroxy-6-hydroxymethyl-7-8-dihydropteridinediphosphate → PPi + H+ + Dihydropteroate in the cytosol. 2-amino-4-hydroxy-6-hydroxymethyl-7,8-dihydropteridine-diphosphate:4-aminobenzoate 2-amino-4-hydroxydihydropteridine-6-methenyltransferase (EC 2.5.1.15), encoded by HP1232.
- ABEE + 6-hydroxymethyl dihydropterin ⇌ H2O + Dihydropteroate in the cytosol. 2-amino-4-hydroxy-6-hydroxymethyl-7,8-dihydropteridine:4-aminobenzoate 2-amino-4-hydroxydihydropteridine-6-methenyltransferase (EC 2.5.1.15), encoded by HP1232.
- H2O + GTP → Formamidopyrimidine nucleoside triphosphate in the cytosol. GTP 8,9-hydrolase (EC 3.5.4.16), encoded by HP0928.
- H2O + Formamidopyrimidine nucleoside triphosphate ⇌ Formate + H+ + 2,5-Diaminopyrimidine nucleoside triphosphate in the cytosol. formamidopyrimidine nucleoside triphosphate amidohydrolase (EC 3.5.4.16), encoded by HP0928.
- 2,5-Diaminopyrimidine nucleoside triphosphate ⇌ 2,5-Diamino-6-(5'-triphosphoryl-3',4'-trihydroxy-2'-oxopentyl)- amino-4-oxopyrimidine in the cytosol. 2,5-Diaminopyrimidine nucleoside triphosphate mutase (EC 3.5.4.16), encoded by HP0928.
- 2,5-Diamino-6-(5'-triphosphoryl-3',4'-trihydroxy-2'-oxopentyl)- amino-4-oxopyrimidine → H2O + 7,8-Dihydroneopterin 3'-triphosphate in the cytosol. 2-Amino-4-hydroxy-6-(erythro-1,2,3-trihydroxypropyl) dihydropteridine triphosphate hydrolase (EC 3.5.4.16), encoded by HP0928.
- 3 H2O + 7,8-Dihydroneopterin 3'-triphosphate → 3 Phosphate + 3 H+ + Dihydroneopterin in the cytosol. 2-Amino-4-hydroxy-6-(erythro-1,2,3-trihydroxypropyl) dihydropteridine triphosphate phosphohydrolase (alkaline optimum) (EC 3.1.3.1), no gene assigned.
- Dihydroneopterin ⇌ Glycolaldehyde + 6-hydroxymethyl dihydropterin in the cytosol. 2-amino-4-hydroxy-6-(D-erythro-1,2,3-trihydroxypropyl)-7,8-dihydropteridine glycolaldehyde-lyase (EC 4.1.2.25), encoded by HP0811 and HP1510.
- ATP + 6-hydroxymethyl dihydropterin ⇌ AMP + H+ + 2-Amino-4-hydroxy-6-hydroxymethyl-7-8-dihydropteridinediphosphate in the cytosol. ATP:2-amino-4-hydroxy-6-hydroxymethyl-7,8-dihydropteridine 6'-pyrophosphotransferase (EC 2.7.6.3), encoded by HP1036.

Subsystem: Folate biosynthesis